A KEGG organism pathway
Organism: Dipodomys merriami (Merriam's kangaroo rat) (Eukaryotes > Animals > Mammals > Rodents)
Derived from the reference map by orthology, which does not show that the pathway is active here.
Only part of this genome's gene assignments is listed here.

Reactions
Sulfate => Adenylyl sulfate. ATP + Sulfate <=> Diphosphate + Adenylyl sulfate (R00529, EC 2.7.7.4). Catalysed by 3'-phosphoadenosine 5'-phosphosulfate synthase: Papss2 (138826094), Papss1 (138826972).
Adenylyl sulfate => 3'-Phosphoadenylyl sulfate. ATP + Adenylyl sulfate <=> ADP + 3'-Phosphoadenylyl sulfate (R00509, EC 2.7.1.25). Catalysed by 3'-phosphoadenosine 5'-phosphosulfate synthase: Papss2, Papss1.

The pathway described above: Sulfur cycle - Dipodomys merriami (Merriam's kangaroo rat)
KEGG pathway dmer01320
Class: Pathway map

Sulfur is one of the six most common chemical elements CHNOPS that constitute living organisms. This map shows a biogeochemical cycle of sulfur compounds and how different microorganisms are responsible for chemical transformations under different environments including atmospheric, hydrospheric and lithospheric environments. Details of chemical reactions and responsible enzymes are shown in map00920 for Sulfur metabolism. Here chemical transformations are represented by KEGG modules, including sulfur reduction from elemental sulfur to hydrogen sulfide by sulfur-reducing bacteria and archaea, sulfide oxidation from hydrogen sulfide to elemental sulfur by sulfur-oxidizing phototrophs, sulfur oxidataion from thiosulfate to sulfate by sulfur-oxidizing chemotrophs, dissimilatory sulfate reduction by sulfate-reducing bacteria and archaea, and assimilatory sulfate reduction by both prokaryotes and eukaryotes excluding animals.
